One subsystem of Andres (Talon-Jost/SynCom), a genome-scale metabolic model of an organism or community that the file does not name: 13 reactions and 7 genes.

reaction | equation | compartment | EC | gene rule | PMID
CTP: 2-C-Methyl-D-erythritol 4-phosphate cytidylyltransferase | CTP + 2-C-methyl-D-erythritol4-phosphate <-> PPi + 4--cytidine5-diphospho-2-C-methyl-D-erythritol | cytosol | 2.7.7.60 | gnl_DSMZ_unitig_0_quiver_consensus_1351654_1352316 | -
ATP:4-(Cytidine 5'-diphospho)-2-C-methyl-D-erythritol 2-phosphotransferase | ATP + 4--cytidine5-diphospho-2-C-methyl-D-erythritol -> H+ + ADP + 2-phospho-4--cytidine5-diphospho-2-C-methyl-D-erythritol | cytosol | 2.7.1.148 | gnl_DSMZ_unitig_0_quiver_consensus_5913818_5914684 | -
2-Phospho-4-(cytidine 5'-diphospho)-2-C-methyl-D-erythritol CMP-lyase (cyclizing) | 2-phospho-4--cytidine5-diphospho-2-C-methyl-D-erythritol -> CMP + 2-C-methyl-D-erythritol2-4-cyclodiphosphate | cytosol | 4.6.1.12 | gnl_DSMZ_unitig_0_quiver_consensus_1355488_1355958 | -
2C-methyl-D-erythritol 2,4 cyclodiphosphate dehydratase | H+ + NADH + 2-C-methyl-D-erythritol2-4-cyclodiphosphate -> H2O + NAD + 1-Hydroxy-2-methyl-2-butenyl 4-diphosphate | cytosol | 1.17.7.3 | gnl_DSMZ_unitig_0_quiver_consensus_5727963_5726860 | -
isopentenyl-diphosphate:NAD(P)+ oxidoreductase | H+ + NADPH + 1-Hydroxy-2-methyl-2-butenyl 4-diphosphate -> H2O + NADP + Isopentenyldiphosphate | cytosol | 1.17.7.4, 1.17.1.2 | gnl_DSMZ_unitig_0_quiver_consensus_6070009_6069074 | -
Isopentenyl-diphosphate delta3-delta2-isomerase | Isopentenyldiphosphate <-> DMAPP | cytosol | 5.3.3.2 | - | -
1-hydroxy-2-methyl-2-(E)-butenyl 4-diphosphate reductase (dmpp) | H2O + NAD + DMAPP -> H+ + NADH + 1-Hydroxy-2-methyl-2-butenyl 4-diphosphate | cytosol | 1.17.7.4, 1.17.1.2 | gnl_DSMZ_unitig_0_quiver_consensus_6070009_6069074 | -
dimethyallyl diphosphate:NADP+ oxidoreductase | H+ + NADPH + 1-Hydroxy-2-methyl-2-butenyl 4-diphosphate -> H2O + NADP + DMAPP | cytosol | 1.17.7.4, 1.17.1.2 | gnl_DSMZ_unitig_0_quiver_consensus_6070009_6069074 | -
isopentenyl-diphosphate:NAD+ oxidoreductase | H+ + NADH + 1-Hydroxy-2-methyl-2-butenyl 4-diphosphate -> H2O + NAD + Isopentenyldiphosphate | cytosol | 1.17.7.4, 1.17.1.2 | gnl_DSMZ_unitig_0_quiver_consensus_6070009_6069074 | -
(E)-4-hydroxy-3-methylbut-2-enyl-diphosphate synthase | 2 H+ + 2-C-methyl-D-erythritol2-4-cyclodiphosphate + 2 Reducedferredoxin -> H2O + 1-Hydroxy-2-methyl-2-butenyl 4-diphosphate + 2 Oxidizedferredoxin | cytosol | 1.17.7.3 | gnl_DSMZ_unitig_0_quiver_consensus_5727963_5726860 | -
1-Deoxy-D-xylulose-5-phosphate pyruvate-lyase (carboxylating) | H+ + Pyruvate + Glyceraldehyde3-phosphate -> CO2 + 1-deoxy-D-xylulose5-phosphate | cytosol | 2.2.1.7, 4.1.3.37 | gnl_DSMZ_unitig_0_quiver_consensus_6259245_6261140 | -
1-Deoxy-D-xylulose-5-phosphate isomeroreductase | NADP + 2-C-methyl-D-erythritol4-phosphate <-> H+ + NADPH + 1-deoxy-D-xylulose5-phosphate | cytosol | 1.1.1.267 | gnl_DSMZ_unitig_0_quiver_consensus_1330965_1332143 | -
Isopentenyl phosphate isomerase | Isopentenyl phosphate <-> DMAP | cytosol | 5.3.3.2 | - | -

Subsystem: methylerythritol phosphate pathway I